AGORA2 Streptococcus agalactiae ZQ0910: Transport, extracellular (part 2 of 3)
Organism: Streptococcus agalactiae ZQ0910
466 reactions and 131 genes.

158. M-diaminopimelic acid ABC transport (DAPabc)
   meso-2,6-Diaminoheptanedioate [extracellular space] + ATP [cytosol] + H2O [cytosol] -> meso-2,6-Diaminoheptanedioate [cytosol] + ADP [cytosol] + H+ [cytosol] + phosphate [cytosol]

159. transport of D-Glucuronate Diclofenac Acyl Glucuronide (DCF_GLCt)
   Diclofenac Acyl Glucuronide [extracellular space] -> Diclofenac Acyl Glucuronide [cytosol]
   Genes: 1156939.3.1315_58.peg

160. beta-glucuronidase reaction product export Diclofenac (DCFte)
   Diclofenac [cytosol] -> Diclofenac [extracellular space]

161. transport of D-Glucuronate Di-N-Desethylamiodarone Glucuronide Conjugate (DDEA_Glc) (DDEA_GLCt)
   Di-N-Desethylamiodarone Glucuronide Conjugate (DDEA_Glc) [extracellular space] -> Di-N-Desethylamiodarone Glucuronide Conjugate (DDEA_Glc) [cytosol]
   Genes: 1156939.3.1315_58.peg

162. beta-glucuronidase reaction product export Di-N-Desethylamiodarone (DDEA) (DDEAte)
   Di-N-Desethylamiodarone (DDEA) [cytosol] -> Di-N-Desethylamiodarone (DDEA) [extracellular space]

163. transport of D-Glucuronate Desmethylastemozole Glucuronide (DES_ASTZL_GLCt)
   Desmethylastemozole Glucuronide [extracellular space] -> Desmethylastemozole Glucuronide [cytosol]
   Genes: 1156939.3.1315_58.peg

164. beta-glucuronidase reaction product export Desmethylastemizole (DES_ASTZLte)
   Desmethylastemizole [cytosol] -> Desmethylastemizole [extracellular space]

165. Gemcitabine (2,2-difluorodeoxycytidine) Purine nucleoside ABC transporter (DFDCYTDabc)
   ATP [cytosol] + Gemcitabine [extracellular space] + H2O [cytosol] -> ADP [cytosol] + Gemcitabine [cytosol] + H+ [cytosol] + phosphate [cytosol]
   Genes: 1156939.3.1082_25.peg or 1156939.3.1083_24.peg or 1156939.3.1084_23.peg or 1156939.3.1085_22.peg or 1156939.3.1091_23.peg

166. 2,2-Difluorodeoxyuridine export (DFDURIte)
   2,2-Difluorodeoxyuridine [cytosol] -> 2,2-Difluorodeoxyuridine [extracellular space]
   Genes: 1156939.3.1082_25.peg or 1156939.3.1083_24.peg or 1156939.3.1084_23.peg or 1156939.3.1085_22.peg or 1156939.3.1091_23.peg

167. transport of D-Glucuronate Digoxin 16-Glucuronide (DIGOXIN_GLCt)
   Digoxin 16-Glucuronide [extracellular space] -> Digoxin 16-Glucuronide [cytosol]
   Genes: 1156939.3.1315_58.peg

168. beta-glucuronidase reaction product export Digoxin (DIGOXINte)
   Digoxin [cytosol] -> Digoxin [extracellular space]

169. transport of D-Glucuronate Deleobuvir Glucuronide (DLB_GLCt)
   Deleobuvir Glucuronide [extracellular space] -> Deleobuvir Glucuronide [cytosol]
   Genes: 1156939.3.1315_58.peg

170. beta-glucuronidase reaction product export Deleobuvir (DLBte)
   Deleobuvir [cytosol] -> Deleobuvir [extracellular space]

171. beta-glucuronidase reaction product export 5-O-Desmethyl Donepezil (DNPZ_5DESte)
   5-O-Desmethyl Donepezil [cytosol] -> 5-O-Desmethyl Donepezil [extracellular space]

172. beta-glucuronidase reaction product export 6-O-Desmethyldonepezil (DNPZ_6DESte)
   6-O-Desmethyldonepezil [cytosol] -> 6-O-Desmethyldonepezil [extracellular space]

173. transport of D-Glucuronate Donepezil Metabolite M11 (DNPZ_M11t)
   Donepezil Metabolite M11 [extracellular space] -> Donepezil Metabolite M11 [cytosol]
   Genes: 1156939.3.1315_58.peg

174. transport of D-Glucuronate Donepezil Metabolite M12 (DNPZ_M12t)
   Donepezil Metabolite M12 [extracellular space] -> Donepezil Metabolite M12 [cytosol]
   Genes: 1156939.3.1315_58.peg

175. transport of D-Glucuronate Donepezil Metabolite M13 (DNPZ_M13t)
   Donepezil Metabolite M13 [extracellular space] -> Donepezil Metabolite M13 [cytosol]
   Genes: 1156939.3.1315_58.peg

176. transport of D-Glucuronate Donepezil Metabolite M14 (DNPZ_M14t)
   Donepezil Metabolite M14 [extracellular space] -> Donepezil Metabolite M14 [cytosol]
   Genes: 1156939.3.1315_58.peg

177. beta-glucuronidase reaction product export Donepezil Metabolite M9 (DNPZ_M9te)
   Donepezil Metabolite M9 [cytosol] -> Donepezil Metabolite M9 [extracellular space]

178. transport of D-Glucuronate Etravarine Dihydroxylated Glucuronide (DOH_ETR_GLCt)
   Etravarine Dihydroxylated Glucuronide [extracellular space] -> Etravarine Dihydroxylated Glucuronide [cytosol]
   Genes: 1156939.3.1315_58.peg

179. beta-glucuronidase reaction product export Etravarine Dihydroxylated (M4  M5  M6) (DOH_ETRte)
   Etravarine Dihydroxylated (M4, M5, M6) [cytosol] -> Etravarine Dihydroxylated (M4, M5, M6) [extracellular space]

180. transport of D-Glucuronate Dihydroxyvoriconazole Glucuronide (DOH_VCZ_GLCt)
   Dihydroxyvoriconazole Glucuronide [extracellular space] -> Dihydroxyvoriconazole Glucuronide [cytosol]
   Genes: 1156939.3.1315_58.peg

181. beta-glucuronidase reaction product export Dihydroxyvoriconazole (DOH_VCZte)
   Dihydroxyvoriconazole [cytosol] -> Dihydroxyvoriconazole [extracellular space]

182. Deoxyribose transport via ABC system (DRIBabc)
   ATP [cytosol] + 2-deoxy-D-ribose [extracellular space] + H2O [cytosol] -> ADP [cytosol] + 2-deoxy-D-ribose [cytosol] + H+ [cytosol] + phosphate [cytosol]
   Genes: WY5_RS111995 and WY5_RS112005 and WY5_RS112000 and WY5_RS112010

183. transport of D-Glucuronate Dextrorphan O-Glucuronide (DXO_GLCt)
   Dextrorphan O-Glucuronide [extracellular space] -> Dextrorphan O-Glucuronide [cytosol]
   Genes: 1156939.3.1315_58.peg

184. beta-glucuronidase reaction product export Dextrorphan (DXOte)
   Dextrorphan [cytosol] -> Dextrorphan [extracellular space]

185. D-Lactate Transport via Proton Symport (D_LACt2)
   H+ [extracellular space] + D-lactate [extracellular space] <-> H+ [cytosol] + D-lactate [cytosol]

186. transport of D-Glucuronate Efavirenz Glucuronide (EFV_GLCt)
   Efavirenz Glucuronide [extracellular space] -> Efavirenz Glucuronide [cytosol]
   Genes: 1156939.3.1315_58.peg

187. beta-glucuronidase reaction product export Efavirenz (EFVte)
   Efavirenz [cytosol] -> Efavirenz [extracellular space]

188. transport of D-Glucuronate Eltrombopag Glucuronide (M2) (ELTR_GLCt)
   Eltrombopag Glucuronide (M2) [extracellular space] -> Eltrombopag Glucuronide (M2) [cytosol]
   Genes: 1156939.3.1315_58.peg

189. transport of D-Glucuronate Eltrombopag M3 (Glucuronide Conjugate) (ELTR_M3t)
   Eltrombopag M3 (Glucuronide Conjugate) [extracellular space] -> Eltrombopag M3 (Glucuronide Conjugate) [cytosol]
   Genes: 1156939.3.1315_58.peg

190. transport of D-Glucuronate Eltrombopag M4 (Glucuronide Conjugate) (ELTR_M4t)
   Eltrombopag M4 (Glucuronide Conjugate) [extracellular space] -> Eltrombopag M4 (Glucuronide Conjugate) [cytosol]
   Genes: 1156939.3.1315_58.peg

191. beta-glucuronidase reaction product export Eltrombopag (ELTRte)
   Eltrombopag [cytosol] -> Eltrombopag [extracellular space]

192. beta-glucuronidase reaction product export estradiol (ESTRADIOLte)
   Estradiol c [cytosol] -> Estradiol c [extracellular space]

193. Transport of estradiol-17-glucuronide (ESTRADIOLup)
   17beta-estradiol 3-glucosiduronic acid [extracellular space] -> 17beta-estradiol 3-glucosiduronic acid [cytosol]
   Genes: 1156939.3.1315_58.peg

194. beta-glucuronidase reaction product export estriol (ESTRIOLte)
   Estriol c [cytosol] -> Estriol c [extracellular space]

195. beta-glucuronidase reaction product export estrone (ESTRONEt)
   Estrone cytosol [cytosol] -> Estrone cytosol [extracellular space]

196. Transport of Estrone-3-glucuronide (ESTRONEup)
   estrone 3-glucosiduronic acid [extracellular space] -> estrone 3-glucosiduronic acid [cytosol]
   Genes: 1156939.3.1315_58.peg

197. ethanol reversible transport via proton symport (ETOHt2r)
   Ethanol [extracellular space] + H+ [extracellular space] <-> Ethanol [cytosol] + H+ [cytosol]

198. transport of D-Glucuronate Ezetimibe Glucuronide (EZTMB_GLCt)
   Ezetimibe Glucuronide [extracellular space] -> Ezetimibe Glucuronide [cytosol]
   Genes: 1156939.3.1315_58.peg

199. beta-glucuronidase reaction product export Ezetimibe (EZTMBte)
   Ezetimibe [cytosol] -> Ezetimibe [extracellular space]

200. iron (II) transport via ABC system (FE2abc)
   ATP [cytosol] + Fe2+ [extracellular space] + H2O [cytosol] -> ADP [cytosol] + Fe2+ [cytosol] + H+ [cytosol] + phosphate [cytosol]

201. iron (III) transport via ABC system (FE3abc), EC 3.6.3.30
   ATP [cytosol] + Fe3+ [extracellular space] + H2O [cytosol] -> ADP [cytosol] + Fe3+ [cytosol] + H+ [cytosol] + phosphate [cytosol]

202. Ferrichrome transport via ABC module (FECRMabc)
   ATP [cytosol] + Ferrichrome [extracellular space] + H2O [cytosol] -> ADP [cytosol] + Ferrichrome [cytosol] + H+ [cytosol] + phosphate [cytosol]
   Genes: unknown genes and WY5_RS115265) or unknown genes and (WY5_RS115275 or WY5_RS116805) and unknown gene)

203. iron (III) dicitrate transport via ABC system (FEDCabc)
   ATP [cytosol] + 2 Citrate [extracellular space] + Fe3+ [extracellular space] + H2O [cytosol] -> ADP [cytosol] + 2 Citrate [cytosol] + Fe3+ [cytosol] + H+ [cytosol] + phosphate [cytosol]
   Genes: WY5_RS115280

204. formate transport via diffusion (FORt)
   Formate [extracellular space] <-> Formate [cytosol]

205. D-fructose transport via PEP:Pyr PTS (FRUpts)
   D-Fructose [extracellular space] + Phosphoenolpyruvate [cytosol] -> D-Fructose 1-phosphate [cytosol] + Pyruvate [cytosol]
   Genes: unknown gene and WY5_RS116550 and WY5_RS116550 and (WY5_RS116550 or WY5_RS118450) and WY5_RS114495

206. transport of D-Glucuronate fluvstatin-glucuronide (FVSGLUCt)
   fluvstatin-glucuronide [extracellular space] -> fluvstatin-glucuronide [cytosol]
   Genes: 1156939.3.1315_58.peg

207. transport of D-Glucuronate des-isopropyl-dihydro-fluvastatin-tetranor-glucuronide (FVSTETGLUt)
   des-isopropyl-dihydro-fluvastatin-tetranor-glucuronide [extracellular space] -> des-isopropyl-dihydro-fluvastatin-tetranor-glucuronide [cytosol]
   Genes: 1156939.3.1315_58.peg

208. beta-glucuronidase reaction product export des-isopropyl-dihydro-fluvastatin-tetranor (FVSTETte)
   des-isopropyl-dihydro-fluvastatin-tetranor [cytosol] -> des-isopropyl-dihydro-fluvastatin-tetranor [extracellular space]

209. beta-glucuronidase reaction product export fluvastatin (FVSte)
   fluvastatin [cytosol] -> fluvastatin [extracellular space]

210. Galactitol transport via PEP:Pyr PTS (GALTpts)
   galactitol [extracellular space] + Phosphoenolpyruvate [cytosol] -> Galactitol 1-phosphate [cytosol] + Pyruvate [cytosol]
   Genes: WY5_RS114495 and (WY5_RS118785 or WY5_RS112790 or WY5_RS112805) and (WY5_RS112810 or WY5_RS112785) and WY5_RS112800 and unknown gene

211. D-galactose transport via ABC system (GALabc), EC 3.6.3.17
   ATP [cytosol] + D-Galactose [extracellular space] + H2O [cytosol] -> ADP [cytosol] + D-Galactose [cytosol] + H+ [cytosol] + phosphate [cytosol]

212. D-glucosamine transport via PEP:Pyr PTS (GAMpts)
   D-Glucosamine [extracellular space] + Phosphoenolpyruvate [cytosol] -> D-Glucosamine 6-phosphate [cytosol] + Pyruvate [cytosol]
   Genes: WY5_RS114495 and unknown gene

213. gbbtn[c] ABC transport (GBBTNabc)
   ATP [cytosol] + gamma-butyrobetaine [extracellular space] + H2O [cytosol] -> ADP [cytosol] + gamma-butyrobetaine [cytosol] + H+ [cytosol] + phosphate [cytosol]
   Genes: WY5_RS118750 and WY5_RS118745 and WY5_RS118745

214. transport of D-Glucuronate glucuronide-conjugate of 3-methoxy-acetaminophen (GLC3MEACPt)
   glucuronide-conjugate of 3-methoxy-acetaminophen [extracellular space] -> glucuronide-conjugate of 3-methoxy-acetaminophen [cytosol]
   Genes: 1156939.3.1315_58.peg

215. glucuronate transport in via proton symport (GLCURt2r)
   D-glucuronate [extracellular space] + H+ [extracellular space] <-> D-glucuronate [cytosol] + H+ [cytosol]

216. D-glucose transport via ABC system (GLCabc), EC 3.6.3.17
   ATP [cytosol] + D-glucose [extracellular space] + H2O [cytosol] -> ADP [cytosol] + D-glucose [cytosol] + H+ [cytosol] + phosphate [cytosol]
   Genes: unknown genes and WY5_RS112830) or WY5_RS119070

217. D-glucose transport via PEP:Pyr PTS (GLCpts)
   D-glucose [extracellular space] + Phosphoenolpyruvate [cytosol] -> D-Glucose 6-phosphate [cytosol] + Pyruvate [cytosol]
   Genes: unknown genes and WY5_RS114495 and unknown genes or (WY5_RS119235 and WY5_RS119235)

218. L-glutamine transport via ABC system (GLNabc), EC 3.6.3.21
   ATP [cytosol] + L-glutamine [extracellular space] + H2O [cytosol] -> ADP [cytosol] + L-glutamine [cytosol] + H+ [cytosol] + phosphate [cytosol]
   Genes: 1156939.3.642_24.peg or 1156939.3.643_26_26_25.peg or 1156939.3.643_26_26_25.peg

219. transport of D-Glucuronate Galantamine Glucuronide (GLTMN_GLCt)
   Galantamine Glucuronide [extracellular space] -> Galantamine Glucuronide [cytosol]
   Genes: 1156939.3.1315_58.peg

220. beta-glucuronidase reaction product export Galantamine (GLTMNte)
   Galantamine [cytosol] -> Galantamine [extracellular space]

221. L-glutamate transport via proton symport, reversible (GLUt2r)
   L-glutamate [extracellular space] + H+ [extracellular space] <-> L-glutamate [cytosol] + H+ [cytosol]

222. Glycyl-L-asparagine transport via ABC system (GLYASNabc)
   ATP [cytosol] + Glycyl-L-asparagine [extracellular space] + H2O [cytosol] -> ADP [cytosol] + Glycyl-L-asparagine [cytosol] + H+ [cytosol] + phosphate [cytosol]
   Genes: WY5_RS111805 or (WY5_RS111815 or WY5_RS117355) or (WY5_RS117350 or WY5_RS111810) or (WY5_RS111825 or WY5_RS115125)

223. Glycyl-L-aspartate transport via ABC system (GLYASPabc)
   ATP [cytosol] + Glycyl-L-aspartate [extracellular space] + H2O [cytosol] -> ADP [cytosol] + Glycyl-L-aspartate [cytosol] + H+ [cytosol] + phosphate [cytosol]
   Genes: WY5_RS111805 or (WY5_RS111815 or WY5_RS117355) or (WY5_RS111810 or WY5_RS117350) or (WY5_RS111825 or WY5_RS115125)

224. Glycine betaine transport via ABC system (GLYBabc)
   ATP [cytosol] + glycine betaine [extracellular space] + H2O [cytosol] -> ADP [cytosol] + glycine betaine [cytosol] + H+ [cytosol] + phosphate [cytosol]
   Genes: (WY5_RS118745 and WY5_RS118750 and WY5_RS118745) or WY5_RS119915 or WY5_RS119920 or WY5_RS118750

225. Glycine betaine transport via proton symport, reversible (GLYBt2r)
   glycine betaine [extracellular space] + H+ [extracellular space] <-> glycine betaine [cytosol] + H+ [cytosol]
   Genes: WY5_RS0110415 or WY5_RS0110410

226. glycerol-3-phosphate transport in via proton symport irreversible (GLYC3Pti)
   Glycerol 3-phosphate [extracellular space] + H+ [extracellular space] -> Glycerol 3-phosphate [cytosol] + H+ [cytosol]
   Genes: WY5_RS117015

227. Gly-Cys ABC transporter (GLYCYSabc)
   ATP [cytosol] + Gly-Cys [extracellular space] + H2O [cytosol] -> ADP [cytosol] + Gly-Cys [cytosol] + H+ [cytosol] + phosphate [cytosol]
   Genes: WY5_RS111805 or (WY5_RS117355 or WY5_RS111815) or (WY5_RS117350 or WY5_RS111810) or (WY5_RS115125 or WY5_RS111825)

228. Glycerol Transport via Channel (GLYCt)
   Glycerol [cytosol] <-> Glycerol [extracellular space]
   Genes: QOR44_RS01580 or WY5_RS117990 or WY5_RS112460

229. Glycyl-L-glutamine transport via ABC system (GLYGLNabc)
   ATP [cytosol] + Glycyl-L-glutamine [extracellular space] + H2O [cytosol] -> ADP [cytosol] + Glycyl-L-glutamine [cytosol] + H+ [cytosol] + phosphate [cytosol]
   Genes: WY5_RS111805 or (WY5_RS117355 or WY5_RS111815) or (WY5_RS111810 or WY5_RS117350) or (WY5_RS111825 or WY5_RS115125)

230. Glycyl-L-glutamate transport via ABC system (GLYGLUabc)
   ATP [cytosol] + Glycyl-L-glutamate [extracellular space] + H2O [cytosol] -> ADP [cytosol] + Glycyl-L-glutamate [cytosol] + H+ [cytosol] + phosphate [cytosol]
   Genes: WY5_RS111805 or (WY5_RS117355 or WY5_RS111815) or (WY5_RS117350 or WY5_RS111810) or (WY5_RS111825 or WY5_RS115125)

231. Transport of Glycylleucine by the Apical Pept1 Amino Acid Transporters (GLYLEUPEPT1tc)
   Glycylleucine [extracellular space] + H+ [extracellular space] -> Glycylleucine [cytosol] + H+ [cytosol]
   Genes: WY5_RS111805 or (WY5_RS111815 or WY5_RS117355) or (WY5_RS111810 or WY5_RS117350) or (WY5_RS115125 or WY5_RS111825)

232. Glycyl-L-methionine transport via ABC system (GLYMETabc)
   ATP [cytosol] + Glycyl-L-methionine [extracellular space] + H2O [cytosol] -> ADP [cytosol] + Glycyl-L-methionine [cytosol] + H+ [cytosol] + phosphate [cytosol]
   Genes: WY5_RS111805 or (WY5_RS111815 or WY5_RS117355) or (WY5_RS111810 or WY5_RS117350) or (WY5_RS111825 or WY5_RS115125)

233. Glycyl-L-phenylalanine transport via ABC system (GLYPHEabc)
   ATP [cytosol] + Glycylphenylalanine [extracellular space] + H2O [cytosol] -> ADP [cytosol] + Glycylphenylalanine [cytosol] + H+ [cytosol] + phosphate [cytosol]
   Genes: WY5_RS111805 or (WY5_RS117355 or WY5_RS111815) or (WY5_RS117350 or WY5_RS111810) or (WY5_RS111825 or WY5_RS115125)

234. Glycyl-L-proline transport via ABC system (GLYPROabc)
   ATP [cytosol] + Glycylproline [extracellular space] + H2O [cytosol] -> ADP [cytosol] + Glycylproline [cytosol] + H+ [cytosol] + phosphate [cytosol]
   Genes: WY5_RS111805 or (WY5_RS111815 or WY5_RS117355) or (WY5_RS111810 or WY5_RS117350) or (WY5_RS111825 or WY5_RS115125)

235. Glycyl-L-tyrosine transport via ABC system (GLYTYRabc)
   ATP [cytosol] + Glycyl-L-tyrosine [extracellular space] + H2O [cytosol] -> ADP [cytosol] + Glycyl-L-tyrosine [cytosol] + H+ [cytosol] + phosphate [cytosol]
   Genes: WY5_RS111805 or (WY5_RS111815 or WY5_RS117355) or (WY5_RS117350 or WY5_RS111810) or (WY5_RS115125 or WY5_RS111825)

236. transport of D-Glucuronate Gemfibrozil 1-O-Beta-Glucuronide (GMFL_GLCt)
   Gemfibrozil 1-O-Beta-Glucuronide [extracellular space] -> Gemfibrozil 1-O-Beta-Glucuronide [cytosol]
   Genes: 1156939.3.1315_58.peg

237. transport of D-Glucuronate M3 Glucuronide (GMFL_MIII_GLCt)
   M3 Glucuronide [extracellular space] -> M3 Glucuronide [cytosol]
   Genes: 1156939.3.1315_58.peg

238. beta-glucuronidase reaction product export Gemfibrozil M3 (Benzoic Acid Metabolite) (GMFL_MIIIte)
   Gemfibrozil M3 (Benzoic Acid Metabolite) [cytosol] -> Gemfibrozil M3 (Benzoic Acid Metabolite) [extracellular space]

239. transport of D-Glucuronate M2 Glucuronide (GMFL_MII_GLCt)
   M2 Glucuronide [extracellular space] -> M2 Glucuronide [cytosol]
   Genes: 1156939.3.1315_58.peg

240. beta-glucuronidase reaction product export Gemfibrozil M2 (Benzyl Alcohol Metabolite) (GMFL_MIIte)
   Gemfibrozil M2 (Benzyl Alcohol Metabolite) [cytosol] -> Gemfibrozil M2 (Benzyl Alcohol Metabolite) [extracellular space]

241. transport of D-Glucuronate M1 Glucuronide (GMFL_MI_GLCt)
   M1 Glucuronide [extracellular space] -> M1 Glucuronide [cytosol]
   Genes: 1156939.3.1315_58.peg

242. beta-glucuronidase reaction product export Gemfibrozil M1 (4-Ring Hydroxylated Metabolite) (GMFL_MIte)
   Gemfibrozil M1 (4-Ring Hydroxylated Metabolite) [cytosol] -> Gemfibrozil M1 (4-Ring Hydroxylated Metabolite) [extracellular space]

243. beta-glucuronidase reaction product export Gemfibrozil (GMFLte)
   Gemfibrozil [cytosol] -> Gemfibrozil [extracellular space]

244. transport of D-Glucuronate glucuronide-thiomethyl-acetaminophen conjugate (GTACMPt)
   glucuronide-thiomethyl-acetaminophen conjugate [extracellular space] -> glucuronide-thiomethyl-acetaminophen conjugate [cytosol]
   Genes: 1156939.3.1315_58.peg

245. H2O Transport via Diffusion (H2Ot)
   H2O [extracellular space] <-> H2O [cytosol]

246. Heme transport via ABC system (HEMEti), EC 3.6.3.41
   ATP [cytosol] + H2O [cytosol] + Protoheme [extracellular space] -> ADP [cytosol] + H+ [cytosol] + Protoheme [cytosol] + phosphate [cytosol]

247. Transport of L-Histidine by Y+ Transporter (HISCAT1)
   L-histidine [cytosol] <-> L-histidine [extracellular space]
   Genes: 1156939.3.629_16.peg

248. Hydroxymethylpyrimidine transport via ABC (HMPyrABC)
   4-Amino-5-hydroxymethyl-2-methylpyrimidine [extracellular space] + ATP [cytosol] + H2O [cytosol] -> 4-Amino-5-hydroxymethyl-2-methylpyrimidine [cytosol] + ADP [cytosol] + H+ [cytosol] + phosphate [cytosol]
   Genes: 1156939.3.1692.peg

249. transport of D-Glucuronate Hesperetin 3 7-Diglucuronide (HST_37_DIGLCt)
   Hesperetin 3,7-Diglucuronide [extracellular space] -> Hesperetin 3,7-Diglucuronide [cytosol]
   Genes: 1156939.3.1315_58.peg

250. transport of D-Glucuronate Hesperetin 3-O-Glucuronide 7-Sulfate (HST_3GLC_7St)
   Hesperetin 3-O-Glucuronide 7-Sulfate [extracellular space] -> Hesperetin 3-O-Glucuronide 7-Sulfate [cytosol]
   Genes: 1156939.3.1315_58.peg

251. beta-glucuronidase reaction product export Hesperetin 3-O-Sulfate (HST_3_Ste)
   Hesperetin 3-O-Sulfate [cytosol] -> Hesperetin 3-O-Sulfate [extracellular space]

252. transport of D-Glucuronate Hesperetin 7-O-Glucuronide 3-Sulfate (HST_7GLC_3St)
   Hesperetin 7-O-Glucuronide 3-Sulfate [extracellular space] -> Hesperetin 7-O-Glucuronide 3-Sulfate [cytosol]
   Genes: 1156939.3.1315_58.peg

253. beta-glucuronidase reaction product export Hesperetin 7-O-Sulfate (HST_7_Ste)
   Hesperetin 7-O-Sulfate [cytosol] -> Hesperetin 7-O-Sulfate [extracellular space]

254. beta-glucuronidase reaction product export Hesperetin (HSTte)
   Hesperetin [cytosol] -> Hesperetin [extracellular space]

255. transport of D-Glucuronate ibuprofen acyl glucuronide (IBUPGLUCt)
   ibuprofen acyl glucuronide [extracellular space] -> ibuprofen acyl glucuronide [cytosol]
   Genes: 1156939.3.1315_58.peg

256. beta-glucuronidase reaction product export ibuprofen-S (IBUP_Ste)
   ibuprofen-S [cytosol] -> ibuprofen-S [extracellular space]

257. L-isoleucine transport via ABC system (ILEabc)
   ATP [cytosol] + H2O [cytosol] + L-isoleucine [extracellular space] -> ADP [cytosol] + H+ [cytosol] + L-isoleucine [cytosol] + phosphate [cytosol]
   Genes: 1156939.3.540_22.peg or 1156939.3.541_23.peg or 1156939.3.542_26.peg or 1156939.3.543_25.peg or 1156939.3.544_24.peg

258. Transport of L-Isoleucine  via Diffusion (ILEtec)
   L-isoleucine [extracellular space] <-> L-isoleucine [cytosol]
   Genes: 1156939.3.138_29.peg

259. L isoleucine transport in via proton symport (ILEt2)
   H+ [extracellular space] + L-isoleucine [extracellular space] -> H+ [cytosol] + L-isoleucine [cytosol]
   Genes: WY5_RS117920 or WY5_RS117550

260. Transport of L-Isoleucine  via Sodium Symport (ILEt4)
   L-isoleucine [extracellular space] + Sodium [extracellular space] -> L-isoleucine [cytosol] + Sodium [cytosol]
   Genes: 1156939.3.488_27.peg

261. transport of D-Glucuronate Indomethacin Glucuronide (IMN_GLCt)
   Indomethacin Glucuronide [extracellular space] -> Indomethacin Glucuronide [cytosol]
   Genes: 1156939.3.1315_58.peg

262. beta-glucuronidase reaction product export Indomethacin (IMNte)
   Indomethacin [cytosol] -> Indomethacin [extracellular space]

263. transport of D-Glucuronate Indanyl Glucuronide M1 (INV_M1t)
   Indanyl Glucuronide M1 [extracellular space] -> Indanyl Glucuronide M1 [cytosol]
   Genes: 1156939.3.1315_58.peg

264. beta-glucuronidase reaction product export Indinavir (INVte)
   Indinavir [cytosol] -> Indinavir [extracellular space]

265. transport of D-Glucuronate Isosorbide 5-Mononitrate 2-Beta-D-Glucuronide (ISOSORBIDE_5MN_GLCt)
   Isosorbide 5-Mononitrate 2-Beta-D-Glucuronide [extracellular space] -> Isosorbide 5-Mononitrate 2-Beta-D-Glucuronide [cytosol]
   Genes: 1156939.3.1315_58.peg

266. beta-glucuronidase reaction product export Isosorbide 5-Mononitrate (ISOSORBIDE_5MNte)
   Isosorbide 5-Mononitrate [cytosol] -> Isosorbide 5-Mononitrate [extracellular space]

267. transport of D-Glucuronate Ketoprofen Glucuronide (KPROFEN_GLCt)
   Ketoprofen Glucuronide [extracellular space] -> Ketoprofen Glucuronide [cytosol]
   Genes: 1156939.3.1315_58.peg

268. beta-glucuronidase reaction product export Ketoprofen (2-(3-Benzoylphenyl)Propionic Acid) (KPROFENte)
   Ketoprofen (2-(3-Benzoylphenyl)Propionic Acid) [cytosol] -> Ketoprofen (2-(3-Benzoylphenyl)Propionic Acid) [extracellular space]

269. L-leucine transport via ABC system (LEUabc)
   ATP [cytosol] + H2O [cytosol] + L-leucine [extracellular space] -> ADP [cytosol] + H+ [cytosol] + L-leucine [cytosol] + phosphate [cytosol]
   Genes: 1156939.3.540_22.peg or 1156939.3.541_23.peg or 1156939.3.542_26.peg or 1156939.3.543_25.peg or 1156939.3.544_24.peg

270. L-leucine reversible transport via proton symport (LEUt2r)
   H+ [extracellular space] + L-leucine [extracellular space] <-> H+ [cytosol] + L-leucine [cytosol]
   Genes: WY5_RS117550 or WY5_RS117920

271. Transport of L-Leucine via Sodium Symport (LEUt4)
   L-leucine [extracellular space] + Sodium [extracellular space] -> L-leucine [cytosol] + Sodium [cytosol]
   Genes: 1156939.3.488_27.peg

272. beta-glucuronidase reaction product export Losartan-E3174/ losartan-M6 (LST4EXPte)
   Losartan-E3174/ losartan-M6 [cytosol] -> Losartan-E3174/ losartan-M6 [extracellular space]

273. transport of D-Glucuronate Losartan-N1-glucuronide (LSTN1GLUCt)
   Losartan-N1-glucuronide [extracellular space] -> Losartan-N1-glucuronide [cytosol]
   Genes: 1156939.3.1315_58.peg

274. transport of D-Glucuronate Losartan-M4 (glucuronide derivative) (LSTNM4t)
   Losartan-M4 (glucuronide derivative) [extracellular space] -> Losartan-M4 (glucuronide derivative) [cytosol]
   Genes: 1156939.3.1315_58.peg

275. transport of D-Glucuronate Losartan-N2-glucuronide / Losartan-M7 (LSTNM7t)
   Losartan-N2-glucuronide / Losartan-M7 [extracellular space] -> Losartan-N2-glucuronide / Losartan-M7 [cytosol]
   Genes: 1156939.3.1315_58.peg

276. beta-glucuronidase reaction product export Losartan (LSTNte)
   Losartan [cytosol] -> Losartan [extracellular space]

277. L-lysine reversible transport via proton symport (LYSt2r)
   H+ [extracellular space] + L-lysine [extracellular space] <-> H+ [cytosol] + L-lysine [cytosol]
   Genes: 1156939.3.1731_25.peg

278. L-Lactate Reversible Transport via Proton Symport (L_LACt2r)
   H+ [extracellular space] + L-lactate [extracellular space] <-> H+ [cytosol] + L-lactate [cytosol]

279. maltohexaose transport via ABC system (MALTHXabc)
   ATP [cytosol] + H2O [cytosol] + Maltohexaose [extracellular space] -> ADP [cytosol] + H+ [cytosol] + Maltohexaose [cytosol] + phosphate [cytosol]
   Genes: WY5_RS117040 or WY5_RS117045 or WY5_RS117035

280. Maltotriose transport via ABC system (MALTTRabc), EC 3.6.3
   ATP [cytosol] + H2O [cytosol] + maltotriose [extracellular space] -> ADP [cytosol] + H+ [cytosol] + maltotriose [cytosol] + phosphate [cytosol]
   Genes: unknown gene and WY5_RS117040 and WY5_RS117035 and WY5_RS117045

281. maltose transport via ABC system (MALTabc), EC 3.6.3.19
   ATP [cytosol] + H2O [cytosol] + Maltose [extracellular space] -> ADP [cytosol] + H+ [cytosol] + Maltose [cytosol] + phosphate [cytosol]
   Genes: (WY5_RS112830 and unknown genes or WY5_RS119070 or (WY5_RS117040 and WY5_RS117045 and WY5_RS117035)

282. maltose transport via PEP:Pyr PTS (MALTpts)
   Maltose [extracellular space] + Phosphoenolpyruvate [cytosol] -> Maltose 6-phosphate [cytosol] + Pyruvate [cytosol]
   Genes: unknown gene and WY5_RS119235 and WY5_RS119235 and WY5_RS114495

283. mannotriose transport via ABC transporter (MANTRabc)
   ATP [cytosol] + H2O [cytosol] + mannotriose (beta-1,4) [extracellular space] -> ADP [cytosol] + H+ [cytosol] + mannotriose (beta-1,4) [cytosol] + phosphate [cytosol]

284. D-mannose transport via PEP:Pyr PTS (MANpts)
   D-Mannose [extracellular space] + Phosphoenolpyruvate [cytosol] -> D-Mannose 6-phosphate [cytosol] + Pyruvate [cytosol]
   Genes: (WY5_RS119190 or WY5_RS111305) or (unknown gene and WY5_RS111295 and WY5_RS114495 and WY5_RS111300 and WY5_RS111295)

285. transport of D-Glucuronate Midazolam-glucuronide (MDZGLCt)
   Midazolam-Glucuronide [extracellular space] -> Midazolam-Glucuronide [cytosol]
   Genes: 1156939.3.1315_58.peg

286. transport of D-Glucuronate Midazolam Glucuronide (MDZ_GLCt)
   Midazolam Glucuronide [extracellular space] -> Midazolam Glucuronide [cytosol]
   Genes: 1156939.3.1315_58.peg

287. beta-glucuronidase reaction product export Midazolam (MDZte)
   Midazolam [cytosol] -> Midazolam [extracellular space]

288. L-methionyl-L-alanine transport via ABC system (METALAabc)
   ATP [cytosol] + H2O [cytosol] + L-methionyl-L-alanine [extracellular space] -> ADP [cytosol] + H+ [cytosol] + L-methionyl-L-alanine [cytosol] + phosphate [cytosol]
   Genes: WY5_RS111805 or (WY5_RS117355 or WY5_RS111815) or (WY5_RS117350 or WY5_RS111810) or (WY5_RS115125 or WY5_RS111825)

289. D-methionine transport via ABC system (METDabc)
   ATP [cytosol] + H2O [cytosol] + D-Methionine [extracellular space] -> ADP [cytosol] + H+ [cytosol] + D-Methionine [cytosol] + phosphate [cytosol]
   Genes: (WY5_RS117945 or WY5_RS115090 or WY5_RS114290) and unknown gene and (WY5_RS114285 or WY5_RS117930)

290. L-methionine S-oxide transport via ABC system (METSOX1abc)
   ATP [cytosol] + H2O [cytosol] + L-Methionine Sulfoxide [extracellular space] -> ADP [cytosol] + H+ [cytosol] + L-Methionine Sulfoxide [cytosol] + phosphate [cytosol]
   Genes: (WY5_RS117930 or WY5_RS114285) and (WY5_RS117945 or WY5_RS115090 or WY5_RS114290) and unknown gene

291. L-methionine R-oxide transport via ABC system (METSOX2abc)
   ATP [cytosol] + H2O [cytosol] + L-methionine-R-sulfoxide [extracellular space] -> ADP [cytosol] + H+ [cytosol] + L-methionine-R-sulfoxide [cytosol] + phosphate [cytosol]
   Genes: unknown gene and (WY5_RS114290 or WY5_RS115090 or WY5_RS117945) and (WY5_RS117930 or WY5_RS114285)

292. L-methionine transport via ABC system (METabc)
   ATP [cytosol] + H2O [cytosol] + L-methionine [extracellular space] -> ADP [cytosol] + H+ [cytosol] + L-methionine [cytosol] + phosphate [cytosol]
   Genes: 1156939.3.1070_25.peg or 1156939.3.1619_23.peg or 1156939.3.490_26.peg or 1156939.3.492_28.peg

293. transport of D-Glucuronate Misonidazole Glucuronide (MISO_GLCt)
   Misonidazole Glucuronide [extracellular space] -> Misonidazole Glucuronide [cytosol]
   Genes: 1156939.3.1315_58.peg

294. beta-glucuronidase reaction product export Misonidazole (MISOte)
   Misonidazole [cytosol] -> Misonidazole [extracellular space]

295. Menaquinone secretion (menaquinone 7) (MK7te)
   Menaquinone 7 [extracellular space] -> Menaquinone 7 [cytosol]

296. mannitol transport via PEP:Pyr PTS (MNLpts)
   D-Mannitol [extracellular space] + Phosphoenolpyruvate [cytosol] -> D-Mannitol 1-phosphate [cytosol] + Pyruvate [cytosol]
   Genes: unknown gene and WY5_RS114495 and unknown genes

297. manganese transport via ABC system (MNabc), EC 3.6.3.35
   ATP [cytosol] + H2O [cytosol] + Mn2+ [extracellular space] -> ADP [cytosol] + H+ [cytosol] + Mn2+ [cytosol] + phosphate [cytosol]
   Genes: WY5_RS117430 and WY5_RS117440 and unknown gene and WY5_RS117435

298. manganese transport in via proton symport (MNt2)
   H+ [extracellular space] + Mn2+ [extracellular space] -> H+ [cytosol] + Mn2+ [cytosol]
   Genes: WY5_RS114140

299. transport of D-Glucuronate Morphine 3-Glucuronide (MRPHN_3GLCt)
   Morphine 3-Glucuronide [extracellular space] -> Morphine 3-Glucuronide [cytosol]
   Genes: 1156939.3.1315_58.peg

300. transport of D-Glucuronate Morphine 6-Glucuronide (MRPHN_6GLCt)
   Morphine 6-Glucuronide [extracellular space] -> Morphine 6-Glucuronide [cytosol]
   Genes: 1156939.3.1315_58.peg

301. beta-glucuronidase reaction product export Morphine (MRPHNte)
   Morphine [cytosol] -> Morphine [extracellular space]

302. transport of D-Glucuronate Metronidazole Beta-D-Glucuronide (MTZ_GLCt)
   Metronidazole Beta-D-Glucuronide [extracellular space] -> Metronidazole Beta-D-Glucuronide [cytosol]
   Genes: 1156939.3.1315_58.peg

303. beta-glucuronidase reaction product export Metronidazole (MTZte)
   Metronidazole [cytosol] -> Metronidazole [extracellular space]

304. Nicotinic acid transport in via ABC transporter (NACabc)
   ATP [cytosol] + H2O [cytosol] + Nicotinate [extracellular space] -> ADP [cytosol] + H+ [cytosol] + Nicotinate [cytosol] + phosphate [cytosol]
   Genes: 1156939.3.521.peg

305. Sodium Proton Antiporter (H:Na Is 1:1) (NAt3_1)
   H+ [extracellular space] + Sodium [cytosol] <-> H+ [cytosol] + Sodium [extracellular space]
   Genes: (WY5_RS115065 or WY5_RS118935) or (unknown gene and (WY5_RS115065 or WY5_RS118935))